indole-3-acetate biosynthesis VI (bacteria) in an organism or community that the file does not name
Subsystem of myb71 (jotech/gapseq), a genome-scale metabolic model of an organism or community that the file does not name. It holds 10 reactions and 12 genes.

1. L-Aspartate:2-oxoglutarate aminotransferase (rxn00260_c0), EC 2.6.1.1, 2.6.1.57, 2.6.1.27
   2-Oxoglutarate + L-Aspartate <-> L-Glutamate + Oxaloacetate  (cytosol)
   Genes: MYb71_1_1817 or MYb71_1_2436 or MYb71_2_1224 or MYb71_2_1397 or MYb71_2_759 or MYb71_3_143 or MYb71_3_69
   KEGG R00355; MetaNetX MNXR96079

2. L-Tryptophan:2-oxoglutarate aminotransferase (rxn00483_c0), EC 2.6.1.1, 2.6.1.57, 2.6.1.27
   2-Oxoglutarate + L-Tryptophan <-> L-Glutamate + Indolepyruvate  (cytosol)
   Genes: MYb71_1_1817 or MYb71_1_2436 or MYb71_2_1224 or MYb71_2_1397 or MYb71_2_759 or MYb71_3_143 or MYb71_3_69
   KEGG R00684; MetaNetX MNXR104947

3. L-Phenylalanine:2-oxoglutarate aminotransferase (rxn00493_c0), EC 2.6.1.1, 2.6.1.57, 2.6.1.27
   2-Oxoglutarate + L-Phenylalanine <-> L-Glutamate + Phenylpyruvate  (cytosol)
   Genes: MYb71_1_1817 or MYb71_1_2436 or MYb71_2_1224 or MYb71_2_1397 or MYb71_2_759 or MYb71_3_143 or MYb71_3_69
   MetaNetX MNXR102631

4. L-Tyrosine:2-oxoglutarate aminotransferase (rxn00527_c0), EC 2.6.1.1, 2.6.1.57, 2.6.1.27
   2-Oxoglutarate + L-Tyrosine <-> L-Glutamate + p-hydroxyphenylpyruvate  (cytosol)
   Genes: MYb71_1_1817 or MYb71_1_2436 or MYb71_2_1224 or MYb71_2_1397 or MYb71_2_759 or MYb71_3_143 or MYb71_3_69
   KEGG R00734; MetaNetX MNXR105000

5. L-Cysteine:2-oxoglutarate aminotransferase (rxn00647_c0), EC 2.6.1.1, 2.6.1.57, 2.6.1.27
   2-Oxoglutarate + L-Cysteine <-> L-Glutamate + Mercaptopyruvate  (cytosol)
   Genes: MYb71_1_1817 or MYb71_1_2436 or MYb71_2_1224 or MYb71_2_1397 or MYb71_2_2145 or MYb71_2_759 or MYb71_3_143 or MYb71_3_69
   KEGG R00895, R00896; MetaNetX MNXR96990

6. L-Cysteate:2-oxoglutarate aminotransferase (rxn01757_c0), EC 2.6.1.1, 2.6.1.57, 2.6.1.27
   2-Oxoglutarate + L-Cysteate <-> L-Glutamate + 3-Sulfopyruvate  (cytosol)
   Genes: MYb71_1_1817 or MYb71_1_2436 or MYb71_2_1224 or MYb71_2_1397 or MYb71_2_759 or MYb71_3_143 or MYb71_3_69
   KEGG R02433; MetaNetX MNXR95161

7. 3-Sulfino-L-alanine:2-oxoglutarate aminotransferase (rxn01906_c0), EC 2.6.1.1, 2.6.1.57, 2.6.1.27
   2-Oxoglutarate + 3-Sulfinoalanine <-> L-Glutamate + 3-Sulfinopyruvate  (cytosol)
   Genes: MYb71_1_1817 or MYb71_1_2436 or MYb71_2_1224 or MYb71_2_1397 or MYb71_2_759 or MYb71_3_143 or MYb71_3_69
   KEGG R02619; MetaNetX MNXR107620

8. 5-Hydroxy-L-tryptophan:2-oxoglutarate aminotransferase (rxn01947_c0), EC 2.6.1.1, 2.6.1.57, 2.6.1.27
   2-Oxoglutarate + 5-Hydroxy-L-tryptophan <-> L-Glutamate + 5-Hydroxyindolepyruvate  (cytosol)
   Genes: MYb71_1_1817 or MYb71_1_2436 or MYb71_2_1224 or MYb71_2_1397 or MYb71_2_759 or MYb71_3_143 or MYb71_3_69
   MetaNetX MNXR107675

9. L-erythro-4-Hydroxyglutamate:2-oxoglutarate aminotransferase (rxn15507_c0), EC 2.6.1.1, 2.6.1.57, 2.6.1.27
   2-Oxoglutarate + (2S,4R)-2-amino-4-hydroxypentanedioate <-> L-Glutamate + (2R)-2-hydroxy-4-oxopentanedioate  (cytosol)
   Genes: MYb71_1_1817 or MYb71_1_2436 or MYb71_2_1224 or MYb71_2_1397 or MYb71_2_759 or MYb71_3_143 or MYb71_3_69

10. 3-(indol-3-yl)pyruvate carboxy-lyase [(2-indol-3-yl)acetaldehyde-forming] (rxn01450_c0), EC 4.1.1.43
   H+ + Indolepyruvate -> CO2 + Indoleacetaldehyde  (cytosol)
   Genes: MYb71_1_1456 or MYb71_1_910 or MYb71_2_1327 or MYb71_2_709
   KEGG R01974; MetaNetX MNXR100837

Genes: MYb71_1_1817, MYb71_1_2436, MYb71_2_1224, MYb71_2_1397, MYb71_2_759, MYb71_3_143, MYb71_3_69, MYb71_2_2145, MYb71_1_1456, MYb71_1_910, MYb71_2_1327, MYb71_2_709